SRR9220387.asm1 (Gibbons-Lab/2021_microbiome_course_data): Fructose and mannose metabolism
Organism: an organism or community that the file does not name
9 reactions and 14 genes.
The model file names no subsystems; reactions are grouped by the subsystem or pathway that their identifiers have in BiGG, VMH, KEGG or MetaCyc, so a group may be only a fragment of its pathway.

1. A6PAG
   ATP + D-Galactose -> ADP + D-Galactose 6-phosphate + H+  (cytosol)
   Genes: k141_16_34

2. A6PAG2
   ATP + Beta D-Galactose -> ADP + D-Galactose 6-phosphate + H+  (cytosol)
   Genes: k141_16_34

3. CD6P
   CTP + D-Fructose 6-phosphate -> CDP + D-Fructose 1,6-bisphosphate + H+  (cytosol)
   Genes: k141_102_68

4. D Fructose 1 phosphate D glyceraldehyde 3 phosphate lyase, EC 4.1.2.13
   D-Fructose 1-phosphate <-> Dihydroxyacetone phosphate + D-Glyceraldehyde  (cytosol)
   Genes: k141_147_32 or k141_152_169 or k141_39_86

5. ID6P
   D-Fructose 6-phosphate + ITP -> D-Fructose 1,6-bisphosphate + H+ + IDP  (cytosol)
   Genes: k141_102_68

6. Mannose 1 phosphate guanylyltransferase, EC 2.7.7.13
   GTP + H+ + D-Mannose 1-phosphate -> GDP-D-mannose + Diphosphate  (cytosol)
   Genes: k141_129_24 or k141_165_93 or k141_176_26 or k141_36_131

7. L-rhamnose transport via proton symport
   H+ [extracellular space] + L-Rhamnose [extracellular space] -> H+ [cytosol] + L-Rhamnose [cytosol]
   Genes: k141_4_125

8. D sorbitol dehydrogenase  D fructose producing, EC 1.1.1.14, 1.1.1.15
   NAD+ + D-Sorbitol -> D-Fructose + H+ + NADH  (cytosol)
   Genes: k141_163_11 or k141_4_124 or k141_4_126 or k141_65_23

9. UTP:D-fructose-6-phosphate 1-phosphotransferase EC:2.7.1.11
   D-Fructose 6-phosphate + UTP -> D-Fructose 1,6-bisphosphate + H+ + UDP  (cytosol)
   Genes: k141_102_68